EMBL GEMs Tamlana nanhaiensis FHC16: Membrane Lipid Metabolism
Organism: Tamlana nanhaiensis FHC16
42 reactions and 23 genes.
The model file names no subsystems; reactions are grouped by the subsystem or pathway that their identifiers have in BiGG, VMH, KEGG or MetaCyc, so a group may be only a fragment of its pathway.

1. Acetyl-CoA C-acyltransferase (decanoyl-CoA) (r), EC 2.3.1.9
   3-Oxododecanoyl-CoA + Coenzyme A => Acetyl-CoA + Decanoyl-CoA (n-C10:0CoA)  (cytosol)
   Genes: WP_044625705.1

2. Acetyl-CoA C-acetyltransferase, EC 2.3.1.9
   2 Acetyl-CoA <=> Acetoacetyl-CoA + Coenzyme A  (cytosol)
   Genes: WP_044625128.1 or WP_044625705.1

3. 3-hydroxyacyl-CoA dehydrogenase (acetoacetyl-CoA), EC 1.1.1.35
   Acetoacetyl-CoA + H+ + Nicotinamide adenine dinucleotide - reduced <=> (S)-3-Hydroxybutanoyl-CoA + Nicotinamide adenine dinucleotide  (cytosol)
   Genes: WP_044626392.1

4. 3-hydroxyacyl-CoA dehydratase (3-hydroxybutanoyl-CoA), EC 4.2.1.55
   (S)-3-Hydroxybutanoyl-CoA <=> Crotonoyl-CoA + H2O  (cytosol)
   Genes: WP_044627534.1

5. Acyl-CoA dehydrogenase (butanoyl-CoA), EC 1.3.99.3
   Butanoyl-CoA + Flavin adenine dinucleotide oxidized <=> Crotonoyl-CoA + Flavin adenine dinucleotide reduced  (cytosol)
   Genes: WP_044627300.1

6. Acetyl-CoA C-acyltransferase (butanoyl-CoA) (r), EC 2.3.1.9
   Acetyl-CoA + Butanoyl-CoA <=> 3-Oxohexanoyl-CoA + Coenzyme A  (cytosol)
   Genes: WP_044625705.1

7. 3-hydroxyacyl-CoA dehydrogenase (3-oxohexanoyl-CoA), EC 1.1.1.35
   3-Oxohexanoyl-CoA + H+ + Nicotinamide adenine dinucleotide - reduced <=> (S)-3-Hydroxyhexanoyl-CoA + Nicotinamide adenine dinucleotide  (cytosol)
   Genes: WP_044625706.1 or WP_044626392.1

8. 3-hydroxyacyl-CoA dehydratase (3-hydroxyhexanoyl-CoA), EC 4.2.1.74
   (S)-3-Hydroxyhexanoyl-CoA <=> H2O + Trans-Hex-2-enoyl-CoA  (cytosol)
   Genes: WP_044627534.1

9. Acyl-CoA dehydrogenase (hexanoyl-CoA), EC 1.3.99.3
   Flavin adenine dinucleotide oxidized + Hexanoyl-CoA (n-C6:0CoA) <=> Flavin adenine dinucleotide reduced + Trans-Hex-2-enoyl-CoA  (cytosol)
   Genes: WP_044627300.1

10. Acetyl-CoA C-acyltransferase (hexanoyl-CoA) (r), EC 2.3.1.9
   Acetyl-CoA + Hexanoyl-CoA (n-C6:0CoA) <=> 3-Oxooctanoyl-CoA + Coenzyme A  (cytosol)
   Genes: WP_044625705.1

11. 3-hydroxyacyl-CoA dehydrogenase (3-oxooctanoyl-CoA), EC 1.1.1.35
   3-Oxooctanoyl-CoA + H+ + Nicotinamide adenine dinucleotide - reduced <=> (S)-3-Hydroxyoctanoyl-CoA + Nicotinamide adenine dinucleotide  (cytosol)
   Genes: WP_044625706.1 or WP_044626392.1

12. 3-hydroxyacyl-CoA dehydratase (3-hydroxyoctanoyl-CoA), EC 4.2.1.74
   (S)-3-Hydroxyoctanoyl-CoA <=> H2O + Trans-Oct-2-enoyl-CoA  (cytosol)
   Genes: WP_044627534.1

13. Acyl-CoA dehydrogenase (octanoyl-CoA), EC 1.3.99.3
   Flavin adenine dinucleotide oxidized + Octanoyl-CoA (n-C8:0CoA) <=> Flavin adenine dinucleotide reduced + Trans-Oct-2-enoyl-CoA  (cytosol)
   Genes: WP_044627300.1

14. Acetyl-CoA C-acyltransferase (octanoyl-CoA) (r), EC 2.3.1.9
   Acetyl-CoA + Octanoyl-CoA (n-C8:0CoA) <=> 3-Oxodecanoyl-CoA + Coenzyme A  (cytosol)
   Genes: WP_044625705.1

15. 3-hydroxyacyl-CoA dehydrogenase (3-oxodecanoyl-CoA), EC 1.1.1.35
   3-Oxodecanoyl-CoA + H+ + Nicotinamide adenine dinucleotide - reduced <=> (S)-3-Hydroxydecanoyl-CoA + Nicotinamide adenine dinucleotide  (cytosol)
   Genes: WP_044625706.1 or WP_044626392.1

16. 3-hydroxyacyl-CoA dehydratase (3-hydroxydecanoyl-CoA), EC 4.2.1.74
   (S)-3-Hydroxydecanoyl-CoA <=> Trans-Dec-2-enoyl-CoA + H2O  (cytosol)
   Genes: WP_044627534.1

17. Acyl-CoA dehydrogenase (decanoyl-CoA), EC 1.3.99.3
   Decanoyl-CoA (n-C10:0CoA) + Flavin adenine dinucleotide oxidized <=> Trans-Dec-2-enoyl-CoA + Flavin adenine dinucleotide reduced  (cytosol)
   Genes: WP_044627300.1

18. Acetyl-CoA C-acyltransferase (dodecanoyl-CoA) (r), EC 2.3.1.9
   Acetyl-CoA + Dodecanoyl-CoA (n-C12:0CoA) <=> 3-Oxotetradecanoyl-CoA + Coenzyme A  (cytosol)
   Genes: WP_044625705.1

19. 3-hydroxyacyl-CoA dehydrogenase (3-oxotetradecanoyl-CoA), EC 1.1.1.35
   3-Oxotetradecanoyl-CoA + H+ + Nicotinamide adenine dinucleotide - reduced <=> (S)-3-Hydroxytetradecanoyl-CoA + Nicotinamide adenine dinucleotide  (cytosol)
   Genes: WP_044625706.1 or WP_044626392.1

20. 3-hydroxyacyl-CoA dehydratase (3-hydroxytetradecanoyl-CoA), EC 4.2.1.74
   (S)-3-Hydroxytetradecanoyl-CoA <=> H2O + Trans-Tetradec-2-enoyl-CoA  (cytosol)
   Genes: WP_044627534.1

21. Acyl-CoA dehydrogenase (tetradecanoyl-CoA), EC 1.3.99.3
   Flavin adenine dinucleotide oxidized + Tetradecanoyl-CoA (n-C14:0CoA) <=> Flavin adenine dinucleotide reduced + Trans-Tetradec-2-enoyl-CoA  (cytosol)
   Genes: WP_044627300.1

22. 3-cis-2-trans-enoyl-CoA isomerase, EC 5.3.3.8
   Tetradecenoyl-CoA (n-C14:1CoA) <=> Trans-Tetradec-2-enoyl-CoA  (cytosol)
   Genes: WP_044627534.1

23. Acetyl-CoA C-acyltransferase (tetradecanoyl-CoA) (r), EC 2.3.1.9
   Acetyl-CoA + Tetradecanoyl-CoA (n-C14:0CoA) <=> 3-Oxohexadecanoyl-CoA + Coenzyme A  (cytosol)
   Genes: WP_044625705.1

24. 3-hydroxyacyl-CoA dehydrogenase (3-oxohexadecanoyl-CoA), EC 1.1.1.35
   3-Oxohexadecanoyl-CoA + H+ + Nicotinamide adenine dinucleotide - reduced <=> (S)-3-Hydroxyhexadecanoyl-CoA + Nicotinamide adenine dinucleotide  (cytosol)
   Genes: WP_044625706.1 or WP_044626392.1

25. 3-hydroxyacyl-CoA dehydratase (3-hydroxyhexadecanoyl-CoA), EC 4.2.1.74
   (S)-3-Hydroxyhexadecanoyl-CoA <=> H2O + Trans-Hexadec-2-enoyl-CoA  (cytosol)
   Genes: WP_044627534.1

26. Acyl-CoA dehydrogenase (hexadecanoyl-CoA), EC 1.3.99.3
   Flavin adenine dinucleotide oxidized + Palmitoyl-CoA (n-C16:0CoA) <=> Flavin adenine dinucleotide reduced + Trans-Hexadec-2-enoyl-CoA  (cytosol)
   Genes: WP_044627300.1

27. 3-cis-2-trans-enoyl-CoA isomerase, EC 5.3.3.8
   Hexadecenoyl-CoA (n-C16:1CoA) <=> Trans-Hexadec-2-enoyl-CoA  (cytosol)
   Genes: WP_044627534.1

28. Acetyl-CoA acyltransferase (hexadecanoyl-CoA), (r)
   3-Oxooctadecanoyl-CoA + Coenzyme A <=> Acetyl-CoA + Palmitoyl-CoA (n-C16:0CoA)  (cytosol)

29. Acetyl-CoA carboxylase, EC 6.4.1.2
   Acetyl-CoA + ATP + Bicarbonate => ADP + H+ + Malonyl-CoA + Phosphate  (cytosol)
   Genes: WP_044625514.1 and WP_044625515.1 and WP_044625840.1 and WP_044626044.1

30. Malonyl-CoA-ACP transacylase, EC 2.3.1.86
   Acyl carrier protein + Malonyl-CoA <=> Coenzyme A + Malonyl-[acyl-carrier protein]  (cytosol)
   Genes: WP_044626869.1

31. Beta-ketoacyl-ACP synthase, EC 2.3.1.86
   Acetyl-ACP + H+ + Malonyl-[acyl-carrier protein] => Acyl carrier protein + Acetoacetyl-ACP + CO2  (cytosol)
   Genes: WP_044625455.1 or WP_044625516.1 or WP_044626767.1 or WP_044626778.1 or (WP_044625455.1 and WP_044627296.1)

32. Acetyl-CoA ACP transacylase, EC 2.3.1.86
   Acyl carrier protein + Acetyl-CoA <=> Acetyl-ACP + Coenzyme A  (cytosol)
   Genes: WP_044625455.1 or WP_044625516.1 or WP_044625946.1 or WP_044626778.1 or WP_044627296.1 or (WP_007647141.1 and WP_044625946.1)

33. Beta-ketoacyl-ACP synthase (2), EC 2.3.1.180
   Acetyl-CoA + H+ + Malonyl-[acyl-carrier protein] => Acetoacetyl-ACP + CO2 + Coenzyme A  (cytosol)
   Genes: WP_044625455.1 or WP_044625516.1 or WP_044625946.1 or WP_044626774.1 or (WP_044625455.1 and WP_044627296.1)

34. 3-hydroxy-myristoyl-ACP synthesis
   Dodecanoyl-ACP (n-C12:0ACP) + 2 H+ + Malonyl-[acyl-carrier protein] + Nicotinamide adenine dinucleotide phosphate - reduced => (R)-3-Hydroxytetradecanoyl-[acyl-carrier protein] + Acyl carrier protein + CO2 + Nicotinamide adenine dinucleotide phosphate  (cytosol)
   Genes: (WP_044625455.1 and WP_044626779.1) or (WP_044626778.1 and WP_044626779.1) or (WP_044625455.1 and WP_044626167.1 and WP_044627296.1) or (WP_044625455.1 and WP_044627296.1 and WP_044627433.1) or (WP_044625455.1 and WP_044627296.1 and WP_044627608.1)

35. Malonyl-ACP decarboxylase, EC 4.1.1.87
   H+ + Malonyl-[acyl-carrier protein] => Acetyl-ACP + CO2  (cytosol)
   Genes: WP_044625455.1 or WP_044625516.1 or WP_044626778.1

36. Acyl-CoA dehydrogenase (dodecanoyl-CoA), EC 1.3.99.3
   Dodecanoyl-CoA (n-C12:0CoA) + Flavin adenine dinucleotide oxidized => Trans-Dodec-2-enoyl-CoA + Flavin adenine dinucleotide reduced  (cytosol)
   Genes: WP_044627300.1

37. 3-hydroxyacyl-CoA dehydratase (3-hydroxydodecanoyl-CoA), EC 4.2.1.74
   (S)-3-Hydroxydodecanoyl-CoA <=> Trans-Dodec-2-enoyl-CoA + H2O  (cytosol)
   Genes: WP_044627534.1

38. Acyl-CoA dehydrogenase (octadecanoyl-CoA)
   Flavin adenine dinucleotide oxidized + Stearoyl-CoA (n-C18:0CoA) <=> Flavin adenine dinucleotide reduced + Trans-Octadec-2-enoyl-CoA  (cytosol)
   Genes: WP_044627300.1

39. 3-cis-2-trans-enoyl-CoA isomerase, EC 5.3.3.8
   Octadecenoyl-CoA (n-C18:1CoA) <=> Trans-Octadec-2-enoyl-CoA  (cytosol)
   Genes: WP_044627534.1

40. 3-hydroxyacyl-CoA dehydratase (3-hydroxyoctadecanoyl-CoA), EC 4.2.1.134
   (S)-3-Hydroxyoctadecanoyl-CoA <=> H2O + Trans-Octadec-2-enoyl-CoA  (cytosol)
   Genes: WP_044627534.1

41. 3-hydroxyacyl-CoA dehydrogenase (3-oxododecanoyl-CoA), EC 1.1.1.35
   3-Oxododecanoyl-CoA + H+ + Nicotinamide adenine dinucleotide - reduced <=> (S)-3-Hydroxydodecanoyl-CoA + Nicotinamide adenine dinucleotide  (cytosol)
   Genes: WP_044625706.1 or WP_044626392.1

42. 3-hydroxyacyl-CoA dehydrogenase (3-oxooctadecanoyl-CoA), peroxisomal, EC 1.1.1.35
   3-Oxooctadecanoyl-CoA + H+ + Nicotinamide adenine dinucleotide - reduced <=> (S)-3-Hydroxyoctadecanoyl-CoA + Nicotinamide adenine dinucleotide  (cytosol)
   Genes: WP_044626392.1

Genes: WP_044625128.1, WP_044625705.1, WP_044625514.1, WP_044625515.1, WP_044625840.1, WP_044626044.1, WP_044627300.1, WP_044625455.1, WP_044625516.1, WP_044625946.1, WP_044626778.1, WP_044627296.1, WP_007647141.1, WP_044627534.1, WP_044626392.1, WP_044625706.1, WP_044626767.1, WP_044626774.1, WP_044626779.1, WP_044626167.1, WP_044627433.1, WP_044627608.1, WP_044626869.1